Model Exported from COBRA Toolbox (emilpaulitz/PCM): Phenylalanine, tyrosine and tryptophan biosynthesis
Organism: an organism or community that the file does not name
43 reactions and 22 genes.

1. AGN dehydratase, EC 4.2.1.91
   H+, proton + Arogenate + 1.70005 prot_G00166 -> H2O, water + CO2, carbon dioxide + Phenylalanine  (chloroplast)
   Genes: ATTul_0_1G17090
   Rhea 12536, 12537; KEGG R00691; MetaNetX MNXR95958

2. prephenate hydro-lyase (decarboxylating; phenylpyruvate-forming) (reversible), EC 4.2.1.91, 4.2.1.51
   H2O, water + Phenylpyruvate + CO2, carbon dioxide + 1.70005 prot_G00166 -> H+, proton + Prephenate  (chloroplast)
   Genes: ATTul_0_1G17090
   Rhea 21648, 21649; KEGG R01373; MetaNetX MNXR151441

3. AGN dehydratase, EC 4.2.1.91
   H+, proton + Arogenate + 1.751 prot_G00557 -> H2O, water + CO2, carbon dioxide + Phenylalanine  (chloroplast)
   Genes: ATTul_0_2G27140
   Rhea 12536, 12537; KEGG R00691; MetaNetX MNXR95958

4. prephenate hydro-lyase (decarboxylating; phenylpyruvate-forming) (reversible), EC 4.2.1.91, 4.2.1.51
   H2O, water + Phenylpyruvate + CO2, carbon dioxide + 1.751 prot_G00557 -> H+, proton + Prephenate  (chloroplast)
   Genes: ATTul_0_2G27140
   Rhea 21648, 21649; KEGG R01373; MetaNetX MNXR151441

5. AGN dehydratase, EC 4.2.1.91
   H+, proton + Arogenate + 1.6036 prot_G00949 -> H2O, water + CO2, carbon dioxide + Phenylalanine  (chloroplast)
   Genes: ATTul_0_3G16890
   Rhea 12536, 12537; KEGG R00691; MetaNetX MNXR95958

6. prephenate hydro-lyase (decarboxylating; phenylpyruvate-forming) (reversible), EC 4.2.1.91, 4.2.1.51
   H2O, water + Phenylpyruvate + CO2, carbon dioxide + 1.6036 prot_G00949 -> H+, proton + Prephenate  (chloroplast)
   Genes: ATTul_0_3G16890
   Rhea 21648, 21649; KEGG R01373; MetaNetX MNXR151441

7. AGN dehydratase, EC 4.2.1.91
   H+, proton + Arogenate + 1.74148 prot_G01336 -> H2O, water + CO2, carbon dioxide + Phenylalanine  (chloroplast)
   Genes: ATTul_0_5G29270
   Rhea 12536, 12537; KEGG R00691; MetaNetX MNXR95958

8. prephenate hydro-lyase (decarboxylating; phenylpyruvate-forming) (reversible), EC 4.2.1.91, 4.2.1.51
   H2O, water + Phenylpyruvate + CO2, carbon dioxide + 1.74148 prot_G01336 -> H+, proton + Prephenate  (chloroplast)
   Genes: ATTul_0_5G29270
   Rhea 21648, 21649; KEGG R01373; MetaNetX MNXR151441

9. prephenate hydro-lyase (decarboxylating; phenylpyruvate-forming), EC 4.2.1.91, 4.2.1.51
   H+, proton + Prephenate + 64.8142 prot_G00166 -> H2O, water + Phenylpyruvate + CO2, carbon dioxide  (chloroplast)
   Genes: ATTul_0_1G17090
   Rhea 21648, 21649; KEGG R01373; MetaNetX MNXR151441

10. L-Phenylalanine:2-oxoglutarate aminotransferase (reversible), EC 2.6.1.1, 2.6.1.9
   Glutamate + Phenylpyruvate + 0.0205236 prot_G00586 -> alpha-Ketoglutarate, 2-Oxoglutarate + Phenylalanine  (chloroplast)
   Genes: ATTul_0_2G22120
   Rhea 25152, 25153; KEGG R00694; MetaNetX MNXR126234

11. L-Phenylalanine:2-oxoglutarate aminotransferase, EC 2.6.1.1, 2.6.1.9
   alpha-Ketoglutarate, 2-Oxoglutarate + Phenylalanine + 0.0205236 prot_G00586 -> Glutamate + Phenylpyruvate  (chloroplast)
   Genes: ATTul_0_2G22120
   Rhea 25152, 25153; KEGG R00694; MetaNetX MNXR126234

12. L-Phenylalanine:2-oxoglutarate aminotransferase (reversible), EC 2.6.1.1, 2.6.1.9
   Glutamate + Phenylpyruvate + 0.0201239 prot_G01163 -> alpha-Ketoglutarate, 2-Oxoglutarate + Phenylalanine  (chloroplast)
   Genes: ATTul_0_4G39480
   Rhea 25152, 25153; KEGG R00694; MetaNetX MNXR126234

13. L-Phenylalanine:2-oxoglutarate aminotransferase, EC 2.6.1.1, 2.6.1.9
   alpha-Ketoglutarate, 2-Oxoglutarate + Phenylalanine + 0.0201239 prot_G01163 -> Glutamate + Phenylpyruvate  (chloroplast)
   Genes: ATTul_0_4G39480
   Rhea 25152, 25153; KEGG R00694; MetaNetX MNXR126234

14. L-arogenate:2-oxoglutarate aminotransferase (reversible), EC 2.6.1.79
   Glutamate + Prephenate + 0.196343 prot_G00586 -> alpha-Ketoglutarate, 2-Oxoglutarate + Arogenate  (chloroplast)
   Genes: ATTul_0_2G22120
   Rhea 22880, 22881; KEGG R07276; MetaNetX MNXR149850

15. L-arogenate:2-oxoglutarate aminotransferase, EC 2.6.1.79
   alpha-Ketoglutarate, 2-Oxoglutarate + Arogenate + 0.0589028 prot_G00586 -> Glutamate + Prephenate  (chloroplast)
   Genes: ATTul_0_2G22120
   Rhea 22880, 22881; KEGG R07276; MetaNetX MNXR149850

16. prephenate hydro-lyase (decarboxylating; phenylpyruvate-forming), EC 4.2.1.91, 4.2.1.51
   H+, proton + Prephenate + 66.7569 prot_G00557 -> H2O, water + Phenylpyruvate + CO2, carbon dioxide  (chloroplast)
   Genes: ATTul_0_2G27140
   Rhea 21648, 21649; KEGG R01373; MetaNetX MNXR151441

17. prephenate hydro-lyase (decarboxylating; phenylpyruvate-forming), EC 4.2.1.91, 4.2.1.51
   H+, proton + Prephenate + 61.1372 prot_G00949 -> H2O, water + Phenylpyruvate + CO2, carbon dioxide  (chloroplast)
   Genes: ATTul_0_3G16890
   Rhea 21648, 21649; KEGG R01373; MetaNetX MNXR151441

18. prephenate hydro-lyase (decarboxylating; phenylpyruvate-forming), EC 4.2.1.91, 4.2.1.51
   H+, proton + Prephenate + 66.3941 prot_G01336 -> H2O, water + Phenylpyruvate + CO2, carbon dioxide  (chloroplast)
   Genes: ATTul_0_5G29270
   Rhea 21648, 21649; KEGG R01373; MetaNetX MNXR151441

19. Chorismate pyruvatemutase (reversible), EC 5.4.99.5
   Prephenate + 9.46846e-05 prot_G00795 -> Chorismate  (chloroplast)
   Genes: ATTul_0_3G37920
   Rhea 13897, 13898; KEGG R01715; MetaNetX MNXR153200

20. Chorismate pyruvate-lyase (amino-accepting), EC 4.1.3.27
   Glutamine + Chorismate + 31.5484 prot_A0A1I9LMN9 + 28.0498 prot_G00598 + 14.5216 prot_Q9FJM5 + 12.636 prot_Q9FXK1 -> Pyruvate + Glutamate + H+, proton + Anthranilate  (chloroplast)
   Genes: ATTul_0_2G28870 and At1g24807 and At3g55870 and At5g57890
   Rhea 21732, 21733; KEGG R00986; MetaNetX MNXR95843
   Note: GPR curated from Uniprot stating that this enzyme is aheterotetramer, and a phylogenetic tree from an MSA of allgenes from KEGG associated to this reaction to find out whichof the genes not manually curated in Uniprot is an isoform ofwhich manually curated subunit.

21. prephenate:NADP+ oxidoreductase(decarboxylating), EC 1.3.1.13
   Nicotinamide adenine dinucleotide phosphate + H+, proton + Prephenate + 0.447474 prot_standard -> Nicotinamide adenine dinucleotide phosphate - reduced + 3-(4-Hydroxyphenyl)pyruvate + CO2, carbon dioxide  (chloroplast)
   Rhea 21640, 21641; KEGG R01730; MetaNetX MNXR146106
   Note: Imported from aragem model, gpr from Uniprot

22. (1S,2R)-1-C-(indol-3-yl)glycerol 3-phosphate D-glyceraldehyde-3-phosphate-lyase (reversible), EC 4.2.1.20, 4.1.2.8
   2 H+, proton + Glyceraldehyde 3-phosphate + Indole + 1095.28 prot_G00786 + 2906.87 prot_G00999 -> Indoleglycerol phosphate  (chloroplast)
   Genes: ATTul_0_3G49600 and ATTul_0_4G34570
   Rhea 14081, 14082; KEGG R02340; MetaNetX MNXR151536

23. (1S,2R)-1-C-(indol-3-yl)glycerol 3-phosphate D-glyceraldehyde-3-phosphate-lyase, EC 4.2.1.20, 4.1.2.8
   Indoleglycerol phosphate + 494.642 prot_G00786 + 1312.78 prot_G00999 -> 2 H+, proton + Glyceraldehyde 3-phosphate + Indole  (chloroplast)
   Genes: ATTul_0_3G49600 and ATTul_0_4G34570
   Rhea 14081, 14082; KEGG R02340; MetaNetX MNXR151536

24. (1S,2R)-1-C-(indol-3-yl)glycerol 3-phosphate D-glyceraldehyde-3-phosphate-lyase (reversible), EC 4.2.1.20, 4.1.2.8
   2 H+, proton + Glyceraldehyde 3-phosphate + Indole + 1095.28 prot_G00786 + 1683.57 prot_G01331 -> Indoleglycerol phosphate  (chloroplast)
   Genes: ATTul_0_3G49600 and ATTul_0_5G53290
   Rhea 14081, 14082; KEGG R02340; MetaNetX MNXR151536

25. (1S,2R)-1-C-(indol-3-yl)glycerol 3-phosphate D-glyceraldehyde-3-phosphate-lyase, EC 4.2.1.20, 4.1.2.8
   Indoleglycerol phosphate + 494.642 prot_G00786 + 760.323 prot_G01331 -> 2 H+, proton + Glyceraldehyde 3-phosphate + Indole  (chloroplast)
   Genes: ATTul_0_3G49600 and ATTul_0_5G53290
   Rhea 14081, 14082; KEGG R02340; MetaNetX MNXR151536

26. N-(5-Phospho-beta-D-ribosyl)anthranilate ketol-isomerase, EC 5.3.1.24
   3 H+, proton + N-(5-Phospho-D-ribosyl)anthranilate + 0.0588419 prot_G00069 -> 1-(2-Carboxyphenylamino)-1-deoxy-D-ribulose 5-phosphate  (chloroplast)
   Genes: ATTul_0_1G36340
   Rhea 21540, 21541; KEGG R03509; MetaNetX MNXR103156

27. 1-(2-Carboxyphenylamino)-1-deoxy-D-ribulose-5-phosphate carboxy-lyase(cyclizing), EC 4.1.1.48
   1-(2-Carboxyphenylamino)-1-deoxy-D-ribulose 5-phosphate + 0.447474 prot_standard -> H2O, water + Indoleglycerol phosphate + CO2, carbon dioxide  (chloroplast)
   Rhea 23476, 23477; KEGG R03508; MetaNetX MNXR145290

28. L-serine hydro-lyase [adding 1-C-(indol-3-yl)glycerol 3-phosphate; L-tryptophan and glyceraldehyde-3-phosphate-forming], EC 4.2.1.20
   Indoleglycerol phosphate + Serine + 127.782 prot_G00786 + 339.134 prot_G00999 -> H2O, water + L-Tryptophan + 2 H+, proton + Glyceraldehyde 3-phosphate  (chloroplast)
   Genes: ATTul_0_3G49600 and ATTul_0_4G34570
   Rhea 10532, 10533; KEGG R02722; MetaNetX MNXR146414

29. N-(5-Phospho-beta-D-ribosyl)anthranilate ketol-isomerase, EC 5.3.1.24
   3 H+, proton + N-(5-Phospho-D-ribosyl)anthranilate + 0.0540662 prot_G01364 -> 1-(2-Carboxyphenylamino)-1-deoxy-D-ribulose 5-phosphate  (chloroplast)
   Genes: ATTul_0_5G14280
   Rhea 21540, 21541; KEGG R03509; MetaNetX MNXR103156

30. L-serine hydro-lyase [adding 1-C-(indol-3-yl)glycerol 3-phosphate; L-tryptophan and glyceraldehyde-3-phosphate-forming], EC 4.2.1.20
   Indoleglycerol phosphate + Serine + 127.782 prot_G00786 + 196.417 prot_G01331 -> H2O, water + L-Tryptophan + 2 H+, proton + Glyceraldehyde 3-phosphate  (chloroplast)
   Genes: ATTul_0_3G49600 and ATTul_0_5G53290
   Rhea 10532, 10533; KEGG R02722; MetaNetX MNXR146414

31. L-serine hydro-lyase (adding indole; L-tryptophan-forming), EC 4.2.1.20
   Indole + Serine + 1095.28 prot_G00786 + 2906.87 prot_G00999 -> H2O, water + L-Tryptophan  (chloroplast)
   Genes: ATTul_0_3G49600 and ATTul_0_4G34570
   Rhea 26434, 26435; KEGG R00674; MetaNetX MNXR146597

32. L-serine hydro-lyase (adding indole; L-tryptophan-forming), EC 4.2.1.20
   Indole + Serine + 1095.28 prot_G00786 + 1683.57 prot_G01331 -> H2O, water + L-Tryptophan  (chloroplast)
   Genes: ATTul_0_3G49600 and ATTul_0_5G53290
   Rhea 26434, 26435; KEGG R00674; MetaNetX MNXR146597

33. N-(5-Phospho-D-ribosyl)anthranilate:pyrophosphate phosphoribosyl-transferase (reversible), EC 2.4.2.18
   Anthranilate + 5-Phosphoribosyl 1-pyrophosphate + 2.42304 prot_G01403 -> Diphosphate, Pyrophosphate + N-(5-Phospho-D-ribosyl)anthranilate  (chloroplast)
   Genes: ATTul_0_5G25500
   Rhea 11768, 11769; KEGG R01073; MetaNetX MNXR190678

34. N-(5-Phospho-D-ribosyl)anthranilate:pyrophosphate phosphoribosyl-transferase, EC 2.4.2.18
   Diphosphate, Pyrophosphate + N-(5-Phospho-D-ribosyl)anthranilate + 2.42304 prot_G01403 -> Anthranilate + 5-Phosphoribosyl 1-pyrophosphate  (chloroplast)
   Genes: ATTul_0_5G25500
   Rhea 11768, 11769; KEGG R01073; MetaNetX MNXR190678

35. Chorismate pyruvate-lyase (amino-accepting), EC 4.1.3.27
   Glutamine + Chorismate + 31.5484 prot_A0A1I9LMN9 + 28.0498 prot_G00598 + 11.8257 prot_Q9FE37 + 14.5216 prot_Q9FJM5 -> Pyruvate + Glutamate + H+, proton + Anthranilate  (chloroplast)
   Genes: ATTul_0_2G28870 and At1g24909 and At3g55870 and At5g57890
   Rhea 21732, 21733; KEGG R00986; MetaNetX MNXR95843
   Note: GPR curated from Uniprot stating that this enzyme is aheterotetramer, and a phylogenetic tree from an MSA of allgenes from KEGG associated to this reaction to find out whichof the genes not manually curated in Uniprot is an isoform ofwhich manually curated subunit.

36. Chorismate pyruvate-lyase (amino-accepting), EC 4.1.3.27
   Glutamine + Chorismate + 31.5484 prot_A0A1I9LMN9 + 28.0498 prot_G00598 + 14.5881 prot_Q42565 + 14.5216 prot_Q9FJM5 -> Pyruvate + Glutamate + H+, proton + Anthranilate  (chloroplast)
   Genes: ATTul_0_2G28870 and At1g25220 and At3g55870 and At5g57890
   Rhea 21732, 21733; KEGG R00986; MetaNetX MNXR95843
   Note: GPR curated from Uniprot stating that this enzyme is aheterotetramer, and a phylogenetic tree from an MSA of allgenes from KEGG associated to this reaction to find out whichof the genes not manually curated in Uniprot is an isoform ofwhich manually curated subunit.

37. Chorismate pyruvate-lyase (amino-accepting), EC 4.1.3.27
   Glutamine + Chorismate + 28.0498 prot_G00598 + 31.7586 prot_P32068 + 14.5216 prot_Q9FJM5 + 12.636 prot_Q9FXK1 -> Pyruvate + Glutamate + H+, proton + Anthranilate  (chloroplast)
   Genes: ATTul_0_2G28870 and At1g24807 and At5g05730 and At5g57890
   Rhea 21732, 21733; KEGG R00986; MetaNetX MNXR95843
   Note: GPR curated from Uniprot stating that this enzyme is aheterotetramer, and a phylogenetic tree from an MSA of allgenes from KEGG associated to this reaction to find out whichof the genes not manually curated in Uniprot is an isoform ofwhich manually curated subunit.

38. Chorismate pyruvate-lyase (amino-accepting), EC 4.1.3.27
   Glutamine + Chorismate + 28.0498 prot_G00598 + 31.7586 prot_P32068 + 11.8257 prot_Q9FE37 + 14.5216 prot_Q9FJM5 -> Pyruvate + Glutamate + H+, proton + Anthranilate  (chloroplast)
   Genes: ATTul_0_2G28870 and At1g24909 and At5g05730 and At5g57890
   Rhea 21732, 21733; KEGG R00986; MetaNetX MNXR95843
   Note: GPR curated from Uniprot stating that this enzyme is aheterotetramer, and a phylogenetic tree from an MSA of allgenes from KEGG associated to this reaction to find out whichof the genes not manually curated in Uniprot is an isoform ofwhich manually curated subunit.

39. Chorismate pyruvate-lyase (amino-accepting), EC 4.1.3.27
   Glutamine + Chorismate + 28.0498 prot_G00598 + 31.7586 prot_P32068 + 14.5881 prot_Q42565 + 14.5216 prot_Q9FJM5 -> Pyruvate + Glutamate + H+, proton + Anthranilate  (chloroplast)
   Genes: ATTul_0_2G28870 and At1g25220 and At5g05730 and At5g57890
   Rhea 21732, 21733; KEGG R00986; MetaNetX MNXR95843
   Note: GPR curated from Uniprot stating that this enzyme is aheterotetramer, and a phylogenetic tree from an MSA of allgenes from KEGG associated to this reaction to find out whichof the genes not manually curated in Uniprot is an isoform ofwhich manually curated subunit.

40. Chorismate pyruvatemutase, EC 5.4.99.5
   Chorismate + 2.43541e-05 prot_G00795 -> Prephenate  (chloroplast)
   Genes: ATTul_0_3G37920
   Rhea 13897, 13898; KEGG R01715; MetaNetX MNXR153200

41. L-arogenate:2-oxoglutarate aminotransferase (reversible), EC 2.6.1.57, 2.6.1.78
   Aspartate + Prephenate + 0.217949 prot_Q9SIE1 -> Oxaloacetate + Arogenate  (chloroplast)
   Genes: At2g22250
   Rhea 20445, 20446; KEGG R01731; MetaNetX MNXR147400
   Note: Imported from aragem model, gpr from Uniprot

42. L-arogenate:2-oxoglutarate aminotransferase, EC 2.6.1.57, 2.6.1.78
   Oxaloacetate + Arogenate + 0.0283333 prot_Q9SIE1 -> Aspartate + Prephenate  (chloroplast)
   Genes: At2g22250
   Rhea 20445, 20446; KEGG R01731; MetaNetX MNXR147400
   Note: Imported from aragem model, gpr from Uniprot

43. L-arogenate:NADP+ oxidoreductase, EC 1.3.1.78
   Nicotinamide adenine dinucleotide phosphate + Arogenate + 0.111778 prot_G00071 -> Nicotinamide adenine dinucleotide phosphate - reduced + L-Tyrosine + CO2, carbon dioxide  (chloroplast)
   Genes: ATTul_0_1G24500
   Rhea 15417, 15418; KEGG R00733; MetaNetX MNXR106659

Genes: ATTul_0_1G17090, ATTul_0_2G27140, ATTul_0_3G16890, ATTul_0_5G29270, ATTul_0_3G49600, ATTul_0_4G34570, ATTul_0_5G53290, ATTul_0_2G22120, ATTul_0_4G39480, ATTul_0_1G24500, ATTul_0_2G28870, At1g24807, At3g55870, At5g57890, At1g24909, At1g25220, At5g05730, ATTul_0_5G25500, ATTul_0_3G37920, At2g22250, ATTul_0_1G36340, ATTul_0_5G14280